mycothiol biosynthesis in an organism or community that the file does not name
Subsystem of BT (cumbof/muODE), a genome-scale metabolic model of an organism or community that the file does not name. It holds 4 reactions and 1 gene.

- D-glucose-6-phosphate ⇌ Inositol 3-phosphate in the cytosol. 1D-myo-inositol-3-phosphate lyase (isomerizing) (EC 5.5.1.4), encoded by CP092641_1_4261.
- 6-O-phosphonato-alpha-D-glucopyranose ⇌ Inositol 3-phosphate in the cytosol. 1D-myo-inositol-3-phosphate lyase (isomerizing) (EC 5.5.1.4), encoded by CP092641_1_4261.
- beta-D-Glucose 6-phosphate ⇌ Inositol 3-phosphate in the cytosol. 1D-myo-inositol-3-phosphate lyase (isomerizing) (EC 5.5.1.4), encoded by CP092641_1_4261.
- H2O + D-glucose-6-phosphate → Phosphate + L-Inositol in the cytosol. myo-Inositol Synthesis (EC 5.5.1.4), encoded by CP092641_1_4261.